A KEGG organism pathway
Organism: Flagellimonas sp. HMM57 (Prokaryotes > Bacteria > Bacteroidota > Flagellimonas)
Derived from the reference map by orthology, which does not show that the pathway is active here.

## Reaction sequence 1
1) L-Aspartate => Iminoaspartate. L-Aspartate + Oxygen <=> Iminoaspartate + Hydrogen peroxide (R00481, EC 1.4.3.16). Catalysed by L-aspartate oxidase: nadB (LV716_16370).
2) Iminoaspartate => Quinolinate. Quinolinate + 2 H2O + Orthophosphate <=> Iminoaspartate + Glycerone phosphate (R04292, EC 2.5.1.72). Catalysed by quinolinate synthase: nadA (LV716_16365).
3) Quinolinate => Nicotinate D-ribonucleotide. Nicotinate D-ribonucleotide + Diphosphate + CO2 <=> Quinolinate + 5-Phospho-alpha-D-ribose 1-diphosphate (R03348, EC 2.4.2.19). Catalysed by nicotinate-nucleotide pyrophosphorylase (carboxylating): nadC (LV716_14955).
4) Nicotinate D-ribonucleotide <=> Deamino-NAD+. ATP + Nicotinate D-ribonucleotide <=> Diphosphate + Deamino-NAD+ (R03005, EC 2.7.7.18). Catalysed by nicotinate-nucleotide adenylyltransferase: LV716_06550.
5) Deamino-NAD+ => NAD+. ATP + Deamino-NAD+ + Ammonia <=> AMP + Diphosphate + NAD+ (R00189, EC 6.3.1.5). Catalysed by NAD+ synthase: nadE (LV716_03290).

## Further reactions
Nicotinate D-ribonucleotide => Nicotinate D-ribonucleoside. Nicotinate D-ribonucleotide + H2O <=> Nicotinate D-ribonucleoside + Orthophosphate (R03346, EC 3.1.3.5). Catalysed by 5'-nucleotidase: LV716_15185; 5'/3'-nucleotidase: surE (LV716_10530).
Nicotinate D-ribonucleoside <=> Nicotinate. Nicotinate D-ribonucleoside + Orthophosphate <=> Nicotinate + alpha-D-Ribose 1-phosphate + H+ (R02295, EC 2.4.2.1). Catalysed by purine-nucleoside phosphorylase: LV716_10415.
Nicotinamide D-ribonucleotide <=> NAD+. ATP + Nicotinamide D-ribonucleotide <=> Diphosphate + NAD+ (R00137, EC 2.7.7.18). Catalysed by nicotinate-nucleotide adenylyltransferase: LV716_06550.
NAD+ => NADP+. ATP + NAD+ <=> ADP + NADP+ (R00104, EC 2.7.1.23). Catalysed by NAD+ kinase: LV716_03735.
NAD+ => Nicotinamide. NAD+ + Histone N6-acetyl-L-lysine + H2O <=> Nicotinamide + Histone-L-lysine + O-Acetyl-ADP-ribose + H+ (R10633, EC 2.3.1.286). Catalysed by NAD-dependent protein deacetylase/lipoamidase: LV716_14900.
NAD+ => Nicotinamide. NAD+ + Protein N6-acetyl-L-lysine + H2O <=> Nicotinamide + Protein lysine + O-Acetyl-ADP-ribose + H+ (R10634, EC 2.3.1.286). Catalysed by NAD-dependent protein deacetylase/lipoamidase: LV716_14900.
Nicotinamide D-ribonucleotide <=> Nicotinamide. Nicotinamide D-ribonucleotide + Diphosphate <=> Nicotinamide + 5-Phospho-alpha-D-ribose 1-diphosphate (R01271, EC 2.4.2.12). Catalysed by nicotinamide phosphoribosyltransferase: LV716_05215.
Nicotinamide D-ribonucleotide => Nicotinamide-beta-riboside. Nicotinamide D-ribonucleotide + H2O <=> Nicotinamide-beta-riboside + Orthophosphate (R02323, EC 3.1.3.5). Catalysed by 5'-nucleotidase: LV716_15185; 5'/3'-nucleotidase: surE.
Nicotinamide-beta-riboside <=> Nicotinamide. Nicotinamide-beta-riboside + Orthophosphate <=> Nicotinamide + alpha-D-Ribose 1-phosphate (R02294, EC 2.4.2.1). Catalysed by purine-nucleoside phosphorylase: LV716_10415.

This pathway is Nicotinate and nicotinamide metabolism - Flagellimonas sp. HMM57.
KEGG pathway flg00760
Class: Metabolism > Metabolism of cofactors and vitamins

## Modules complete in this genome
NAD biosynthesis, aspartate => quinolinate => NAD (M00115)
